Pathway: Carbon fixation in photosynthetic organisms - Campylobacter jejuni subsp. jejuni 00-1597
KEGG pathway cjl00710
Organism: Campylobacter jejuni subsp. jejuni 00-1597 (Prokaryotes > Bacteria > Campylobacterota > Campylobacter)
Projected from a reference pathway through KEGG orthologs, so not all of it need apply to this organism.
Class: Metabolism > Energy metabolism

Reductive pentose phosphate cycle (Calvin cycle) (module M00165, partly present):
1. CO2 + D-Ribulose 1,5-bisphosphate => 3-Phospho-D-glycerate. Reaction R00024. No gene is listed for this step.
2. 3-Phospho-D-glycerate => 3-Phospho-D-glyceroyl phosphate. ATP + 3-Phospho-D-glycerate <=> ADP + 3-Phospho-D-glyceroyl phosphate (R01512, EC 2.7.2.3). Catalysed by phosphoglycerate kinase: pgk (PJ17_07380).
3. 3-Phospho-D-glyceroyl phosphate => D-Glyceraldehyde 3-phosphate. D-Glyceraldehyde 3-phosphate + Orthophosphate + NAD+ <=> 3-Phospho-D-glyceroyl phosphate + NADH + H+ (R01061, EC 1.2.1.12). Catalysed by glyceraldehyde 3-phosphate dehydrogenase (phosphorylating): PJ17_07385.
4. D-Glyceraldehyde 3-phosphate <=> Glycerone phosphate (R01015, EC 5.3.1.1). Catalysed by triosephosphate isomerase (TIM): PJ17_07375.
5. D-Glyceraldehyde 3-phosphate + Glycerone phosphate => D-Fructose 1,6-bisphosphate. D-Fructose 1,6-bisphosphate <=> Glycerone phosphate + D-Glyceraldehyde 3-phosphate (R01068, EC 4.1.2.13). Catalysed by fructose-bisphosphate aldolase, class II: PJ17_02895.
6. D-Fructose 1,6-bisphosphate => D-Fructose 6-phosphate. D-Fructose 1,6-bisphosphate + H2O <=> D-Fructose 6-phosphate + Orthophosphate (R00762, EC 3.1.3.11). Catalysed by fructose-1,6-bisphosphatase I: PJ17_04065.
7. D-Fructose 6-phosphate + D-Glyceraldehyde 3-phosphate <=> D-Erythrose 4-phosphate + D-Xylulose 5-phosphate (R01067, EC 2.2.1.1). Catalysed by transketolase: PJ17_08575.
8. D-Erythrose 4-phosphate + Glycerone phosphate => Sedoheptulose 1,7-bisphosphate. Sedoheptulose 1,7-bisphosphate <=> Glycerone phosphate + D-Erythrose 4-phosphate (R01829, EC 4.1.2.13). Catalysed by fructose-bisphosphate aldolase, class II: PJ17_02895.
9. From the product of step 7: D-Erythrose 4-phosphate + D-Fructose 6-phosphate => Sedoheptulose 7-phosphate + D-Glyceraldehyde 3-phosphate. Sedoheptulose 7-phosphate + D-Glyceraldehyde 3-phosphate <=> D-Erythrose 4-phosphate + D-Fructose 6-phosphate (R08575, EC 2.2.1.2). Catalysed by transaldolase: PJ17_01375.
10. From the product of step 8: Sedoheptulose 1,7-bisphosphate => Sedoheptulose 7-phosphate. Reaction R01845. No gene is listed for this step.
11. Sedoheptulose 7-phosphate + D-Glyceraldehyde 3-phosphate <=> D-Ribose 5-phosphate + D-Xylulose 5-phosphate (R01641, EC 2.2.1.1). Catalysed by transketolase: PJ17_08575.
12. D-Ribose 5-phosphate <=> D-Ribulose 5-phosphate (R01056, EC 5.3.1.6). Catalysed by ribose 5-phosphate isomerase B: PJ17_04465.
13. From the product of step 11: D-Xylulose 5-phosphate => D-Ribulose 5-phosphate. D-Ribulose 5-phosphate <=> D-Xylulose 5-phosphate (R01529, EC 5.1.3.1). Catalysed by ribulose-phosphate 3-epimerase: PJ17_02215.
14. D-Ribulose 5-phosphate => D-Ribulose 1,5-bisphosphate. Reaction R01523. No gene is listed for this step.

Further reactions:
- Oxaloacetate => (S)-Malate. (S)-Malate + NAD+ <=> Oxaloacetate + NADH + H+ (R00342, EC 1.1.1.37). Catalysed by malate dehydrogenase: PJ17_02575.
- Oxaloacetate => Phosphoenolpyruvate. ATP + Oxaloacetate <=> ADP + Phosphoenolpyruvate + CO2 (R00341, EC 4.1.1.49). Catalysed by phosphoenolpyruvate carboxykinase (ATP): PJ17_04500.
- (S)-Malate <=> Pyruvate + CO2. (S)-Malate + NADP+ <=> Pyruvate + CO2 + NADPH + H+ (R00216, EC 1.1.1.40). Catalysed by malate dehydrogenase (oxaloacetate-decarboxylating)(NADP+): PJ17_06825.
